# Cardiolipin Biosynthesis CL(13:0/i-16:0/i-17:0/a-21:0) (SMP0272574)

Organism: Mus musculus
Category: Metabolite Pathway / Metabolic

## Summary
Cardiolipin (CL) is an important component of the inner mitochondrial membrane where it constitutes about 20% of the total lipid composition. It is essential for the optimal function of numerous enzymes that are involved in mitochondrial energy metabolism (Wikipedia). Cardiolipin biosynthesis occurs mainly in the mitochondria, but there also exists an alternative synthesis route for CDP-diacylglycerol that takes place in the endoplasmic reticulum. This second route may supplement this pathway. All membrane-localized enzymes are coloured dark green in the image. First, dihydroxyacetone phosphate (or glycerone phosphate) from glycolysis is used by the cytosolic enzyme glycerol-3-phosphate dehydrogenase [NAD(+)] to synthesize sn-glycerol 3-phosphate. Second, the mitochondrial outer membrane enzyme glycerol-3-phosphate acyltransferase esterifies an acyl-group to the sn-1 position of sn-glycerol 3-phosphate to form 1-acyl-sn-glycerol 3-phosphate (lysophosphatidic acid or LPA). Third, the enzyme 1-acyl-sn-glycerol-3-phosphate acyltransferase converts LPA into phosphatidic acid (PA or 1,2-diacyl-sn-glycerol 3-phosphate) by esterifying an acyl-group to the sn-2 position of the glycerol backbone. PA is then transferred to the inner mitochondrial membrane to continue cardiolipin synthesis. Fourth, magnesium-dependent phosphatidate cytidylyltransferase catalyzes the conversion of PA into CDP-diacylglycerol. Fifth, CDP-diacylglycerol--glycerol-3-phosphate 3-phosphatidyltransferase synthesizes phosphatidylglycerophosphate (PGP). Sixth, phosphatidylglycerophosphatase and protein-tyrosine phosphatase dephosphorylates PGP to form phosphatidylglycerol (PG). Last, cardiolipin synthase catalyzes the synthesis of cardiolipin by transferring a phosphatidyl group from a second CDP-diacylglycerol to PG. It requires a divalent metal cation cofactor.

## Proteins
Glycerol-3-phosphate dehydrogenase [NAD(+)], cytoplasmic (Gpd1, P13707); Glycerol-3-phosphate dehydrogenase [NAD(+)], cytoplasmic (Gpd1, Q5DTS5); 1-Acyl-sn-glycerol-3-phosphate acyltransferase epsilon (Agpat5, Q9D1E8); 1-acyl-sn-glycerol-3-phosphate acyltransferase epsilon (Agpat5, Q8CGN6); Phosphatidate cytidylyltransferase 2 (Cds2, Q99L43); Phosphatidate cytidylyltransferase 2 (Cds2, Q6NSU1); CDP-diacylglycerol--glycerol-3-phosphate 3-phosphatidyltransferase, mitochondrial (Pgs1, Q8BHF7); CDP-diacylglycerol--glycerol-3-phosphate 3-phosphatidyltransferase, mitochondrial (Pgs1, Q8R4R7); Phosphatidylglycerophosphatase and protein-tyrosine phosphatase 1 (Ptpmt1, Q66GT5); Phosphatidylglycerophosphatase and protein-tyrosine phosphatase 1 (Ptpmt1, Q9D622); Glycerol-3-phosphate acyltransferase; Cardiolipin synthase

## Genes in the diagram
Gpam, Crls1

## Metabolites
CDP-DG(i-17:0/a-21:0); Coenzyme A; Cytidine monophosphate; Cytidine triphosphate; Dihydroxyacetone phosphate; Glycerol 3-phosphate; Hydrogen Ion; Isohexadecanoyl-CoA; NAD; NADH; PG(16:0/16:0); Phosphate; Pyrophosphate; Tridecanoyl-CoA; Water

## Reactions among these elements
1. Dihydroxyacetone phosphate + NADH => Glycerol 3-phosphate + NAD; enzyme: Glycerol-3-phosphate dehydrogenase [NAD(+)], cytoplasmic (Gpd1)

## References
PMID 3027100, PMID 3755721, PMID 3015943, PMID 1721057, PMID 16682971, PMID 16141072